Pathway: Pentose and glucuronate interconversions - Escherichia coli O111:H- 11128 (EHEC)
KEGG pathway eoi00040
Organism: Escherichia coli O111:H- 11128 (EHEC) (Prokaryotes > Bacteria > Enterobacteria > Escherichia)
The steps and any description are KEGG's general ones. This genome's genes are matched to them by orthology.
Class: Metabolism > Carbohydrate metabolism

[Glucuronate degradation, glucuronate => pyruvate + glyceraldehyde-3P (module M00061, complete in this genome)]
1) D-Glucuronate <=> D-Fructuronate (R01482, EC 5.3.1.12). Catalysed by glucuronate isomerase: uxaC (ECO111_3914).
2) D-Fructuronate <=> D-Mannonate. D-Mannonate + NAD+ <=> D-Fructuronate + NADH + H+ (R02454, EC 1.1.1.57). Catalysed by fructuronate reductase: uxuB (ECO111_5179), ydfI (ECO111_1945).
3) D-Mannonate <=> 2-Dehydro-3-deoxy-D-gluconate. D-Mannonate <=> 2-Dehydro-3-deoxy-D-gluconate + H2O (R05606, EC 4.2.1.8). Catalysed by mannonate dehydratase: uxuA (ECO111_5178); mannonate dehydratase: rspA (ECO111_2048).
4) 2-Dehydro-3-deoxy-D-gluconate <=> 2-Dehydro-3-deoxy-6-phospho-D-gluconate. ATP + 2-Dehydro-3-deoxy-D-gluconate <=> ADP + 2-Dehydro-3-deoxy-6-phospho-D-gluconate (R01541, EC 2.7.1.45). Catalysed by 2-dehydro-3-deoxygluconokinase: kdgK (ECO111_4340).
5) 2-Dehydro-3-deoxy-6-phospho-D-gluconate <=> Pyruvate + D-Glyceraldehyde 3-phosphate. 2-Dehydro-3-deoxy-6-phospho-D-gluconate <=> D-Glyceraldehyde 3-phosphate + Pyruvate (R05605, EC 4.1.2.14). Catalysed by 2-dehydro-3-deoxyphosphogluconate aldolase / (4S)-4-hydroxy-2-oxoglutarate aldolase: eda (ECO111_2358); 2-dehydro-3-deoxy-phosphogluconate aldolase: ECO111_3677.

[Galacturonate degradation, bacteria, galacturonate => pyruvate + glyceraldehyde-3P (module M00631, complete in this genome)]
1) D-Galacturonate <=> D-Tagaturonate (R01983, EC 5.3.1.12). Catalysed by glucuronate isomerase: uxaC.
2) D-Tagaturonate => D-Altronate. D-Altronate + NAD+ <=> D-Tagaturonate + NADH + H+ (R02555, EC 1.1.1.58). Catalysed by tagaturonate reductase: uxaB (ECO111_1917).
3) D-Altronate => 2-Dehydro-3-deoxy-D-gluconate. D-Altronate <=> 2-Dehydro-3-deoxy-D-gluconate + H2O (R01540, EC 4.2.1.7). Catalysed by altronate hydrolase: uxaA (ECO111_3913).
4) 2-Dehydro-3-deoxy-D-gluconate <=> 2-Dehydro-3-deoxy-6-phospho-D-gluconate. Reaction R01541 (kdgK), as in step 4 of module M00061.
5) 2-Dehydro-3-deoxy-6-phospho-D-gluconate <=> Pyruvate + D-Glyceraldehyde 3-phosphate. Reaction R05605 (eda, ECO111_3677), as in step 5 of module M00061.

[Further reactions]
- UDP-glucose <=> UDP-glucuronate. UDP-glucose + H2O + 2 NAD+ <=> UDP-glucuronate + 2 NADH + 2 H+ (R00286, EC 1.1.1.22). Catalysed by UDPglucose 6-dehydrogenase: ugd (ECO111_2754).
- beta-D-Glucuronoside => D-Glucuronate. H2O + beta-D-Glucuronoside <=> D-Glucuronate + Alcohol (R01478, EC 3.2.1.31). Catalysed by beta-glucuronidase: gusA (ECO111_2086).
- D-Xylulose <=> D-Xylulose 5-phosphate. ATP + D-Xylulose <=> ADP + D-Xylulose 5-phosphate (R01639, EC 2.7.1.17). Catalysed by xylulokinase: xylB (ECO111_4384).
- Pectin => Pectate. Pectin + n H2O <=> n Methanol + Pectate (R02362, EC 3.1.1.11). Catalysed by pectinesterase: ybhC (ECO111_0783).
- D-Glucose 1-phosphate => UDP-glucose. UTP + D-Glucose 1-phosphate <=> Diphosphate + UDP-glucose (R00289, EC 2.7.7.9). Catalysed by UTP--glucose-1-phosphate uridylyltransferase: galU (ECO111_1564), galF (ECO111_2767).
- L-Gulonate <=> D-Fructuronate. L-Gulonate + NAD+ <=> D-Fructuronate + NADH + H+ (R10848, EC 1.1.1.380). Catalysed by L-gulonate 5-dehydrogenase: rspB (ECO111_2047).
- 3-Dehydro-L-gulonate <=> (4R,5S)-4,5,6-Trihydroxy-2,3-dioxohexanoate. 3-Dehydro-L-gulonate + NAD+ <=> (4R,5S)-4,5,6-Trihydroxy-2,3-dioxohexanoate + NADH + H+ (R02637, EC 1.1.1.130). Catalysed by 3-dehydro-L-gulonate 2-dehydrogenase: yiaK (ECO111_4395).
- 3-Dehydro-L-gulonate <=> (4R,5S)-4,5,6-Trihydroxy-2,3-dioxohexanoate. 3-Dehydro-L-gulonate + NADP+ <=> (4R,5S)-4,5,6-Trihydroxy-2,3-dioxohexanoate + NADPH + H+ (R02639, EC 1.1.1.130). Catalysed by 3-dehydro-L-gulonate 2-dehydrogenase: yiaK.
- 3-Dehydro-L-gulonate => 3-Dehydro-L-gulonate 6-phosphate. 3-Dehydro-L-gulonate + ATP <=> 3-Dehydro-L-gulonate 6-phosphate + ADP (R07127, EC 2.7.1.53). Catalysed by L-xylulokinase: lyx (ECO111_4400).
- 3-Dehydro-L-gulonate 6-phosphate => L-Xylulose 5-phosphate. 3-Dehydro-L-gulonate 6-phosphate + H+ <=> L-Xylulose 5-phosphate + CO2 (R07125, EC 4.1.1.85). Catalysed by 3-dehydro-L-gulonate-6-phosphate decarboxylase: ulaD (ECO111_5018), sgbH (ECO111_4401).
- L-Xylulose <=> L-Xylulose 5-phosphate. ATP + L-Xylulose <=> ADP + L-Xylulose 5-phosphate (R01901, EC 2.7.1.53). Catalysed by L-xylulokinase: lyx.
- L-Xylulose <=> L-Xylulose 1-phosphate. ATP + L-Xylulose <=> ADP + L-Xylulose 1-phosphate (R01902, EC 2.7.1.5). Catalysed by rhamnulokinase: rhaB (ECO111_4728).
- L-Xylulose 1-phosphate <=> Glycerone phosphate + Glycolaldehyde (R01785, EC 4.1.2.19). Catalysed by rhamnulose-1-phosphate aldolase: rhaD (ECO111_4726).
- D-Xylose <=> D-Xylulose (R01432, EC 5.3.1.5). Catalysed by xylose isomerase: xylA (ECO111_4385).
- 5-Dehydro-4-deoxy-D-glucuronate <=> (4S)-4,6-Dihydroxy-2,5-dioxohexanoate (R04383, EC 5.3.1.17). Catalysed by 4-deoxy-L-threo-5-hexosulose-uronate ketol-isomerase: kduI (ECO111_3572).
- 2-Dehydro-3-deoxy-D-gluconate <=> (4S)-4,6-Dihydroxy-2,5-dioxohexanoate. 2-Dehydro-3-deoxy-D-gluconate + NAD+ <=> (4S)-4,6-Dihydroxy-2,5-dioxohexanoate + NADH + H+ (R01542, EC 1.1.1.127). Catalysed by 2-dehydro-3-deoxy-D-gluconate 5-dehydrogenase: kduD (ECO111_3571).
- D-Ribulose 5-phosphate <=> D-Xylulose 5-phosphate (R01529, EC 5.1.3.1). Catalysed by ribulose-phosphate 3-epimerase: rpe (ECO111_4195).
- D-Arabinose <=> D-Ribulose (R01577, EC 5.3.1.3). Catalysed by L-fucose/D-arabinose isomerase: fucI (ECO111_3527).
- D-Ribulose <=> D-Ribulose 5-phosphate. ATP + D-Ribulose <=> ADP + D-Ribulose 5-phosphate (R01526, EC 2.7.1.16). Catalysed by L-ribulokinase: araB (ECO111_0065).
- D-Ribulose => D-Ribulose 1-phosphate. ATP + D-Ribulose <=> ADP + D-Ribulose 1-phosphate (R12695, EC 2.7.1.51). Catalysed by L-fuculokinase: fucK (ECO111_3528).
- D-Ribulose 1-phosphate <=> Glycerone phosphate + Glycolaldehyde (R12696, EC 4.1.2.17). Catalysed by L-fuculose-phosphate aldolase: fucA (ECO111_3525).
- L-Arabinose <=> L-Ribulose (R01761, EC 5.3.1.4). Catalysed by L-arabinose isomerase: araA (ECO111_0064).
- L-Ribulose <=> L-Ribulose 5-phosphate. ATP + L-Ribulose <=> ADP + L-Ribulose 5-phosphate (R02439, EC 2.7.1.16). Catalysed by L-ribulokinase: araB.
- L-Ribulose 5-phosphate <=> L-Xylulose 5-phosphate (R03244, EC 5.1.3.22). Catalysed by L-ribulose-5-phosphate 3-epimerase: ulaE (ECO111_5017), sgbU (ECO111_4402).
- L-Ribulose 5-phosphate <=> D-Xylulose 5-phosphate (R05850, EC 5.1.3.4). Catalysed by L-ribulose-5-phosphate 4-epimerase: ulaF (ECO111_5016), araD (ECO111_0063), sgbE (ECO111_4403).

[Modules complete in this genome]
- Glucuronate degradation, glucuronate => pyruvate + glyceraldehyde-3P (M00061)
- Galacturonate degradation, bacteria, galacturonate => pyruvate + glyceraldehyde-3P (M00631)
